Path2Models BMID000000141461: Glucosinolate biosynthesis
Organism: Desulfovibrio africanus str. Walvis Bay
3 reactions and 2 genes.
The model assigns no subsystems; reactions are grouped by the KEGG pathway of their KEGG reaction, so a group may be only a fragment of its pathway. Arrows are two-way because the pipeline did not curate directions.

- 3-methyl-2-oxobutanoate + L-glutamate ⇌ L-valine zwitterion + 2-oxoglutarate in the intracellular. L-Valine:2-oxoglutarate aminotransferase (EC 2.6.1.42, 2.6.1.6), encoded by Desaf_0028 or Desaf_0050. KEGG R01214.
- 2-oxoglutarate + L-isoleucine zwitterion ⇌ (S)-3-methyl-2-oxovalerate + L-glutamate in the intracellular. L-Isoleucine:2-oxoglutarate aminotransferase (EC 2.6.1.42, 2.6.1.67), encoded by Desaf_0028 or Desaf_0050. KEGG R02199.
- 4-methyl-2-oxopentanoate + L-glutamate ⇌ L-leucine zwitterion + 2-oxoglutarate in the intracellular. L-Leucine:2-oxoglutarate aminotransferase (EC 2.6.1.42, 2.6.1.6, 2.6.1.67), encoded by Desaf_0028 or Desaf_0050. KEGG R01090.

Genes: Desaf_0028, Desaf_0050